SRR9220522.asm1 (Gibbons-Lab/2021_microbiome_course_data): Reactions with no subsystem
Organism: an organism or community that the file does not name
46 reactions and 29 genes.

- Nicotinamide adenine dinucleotide - reduced + Phenylacetaldehyde <=> Nicotinamide adenine dinucleotide + Phenylethyl alcohol in the cytosol. Aryl alcohol dehydrogenase, encoded by k141_10_382.
- N6 Acetyl LL 2 6 diaminoheptanedioate + H2O + H+ => LL-2,6-Diaminoheptanedioate + Acetate in the cytosol. Acetyl diaminopimelate deacetylase, encoded by k141_17_20.
- O Acetyl L homoserine + L-Cysteine <=> Acetate + L-Cystathionine + H+ in the cytosol. Metb1 (rev), encoded by k141_10_40.
- 5-amino-1-(5-phospho-D-ribosyl)imidazole + S-Adenosyl-L-methionine => 4-Amino-2-methyl-5-phosphomethylpyrimidine + Carbon monoxide + 5'-Deoxyadenosine + Formate + H+ + L-Methionine in the cytosol. Phosphomethylpyrimidine synthase, encoded by k141_10_339.
- 4-Amino-2-methyl-5-phosphomethylpyrimidine + ATP => 2-Methyl-4-amino-5-hydroxymethylpyrimidine diphosphate + ADP + H+ in the cytosol. 4-amino-5-hydroxymethyl-2-methylpyrimidine 5-phosphotransferase (ATP), no gene assigned.
- 0.000223 10-Formyltetrahydrofolate + 0.513689 L-Alanine + 0.000223 S-Adenosyl-L-methionine + 0.295792 L-Arginine + 0.241055 L-Asparagine + 0.241055 L-Aspartate + 54.1248 ATP + 0.005205 Calcium + 0.005205 Chloride + 0.000576 Coenzyme A + 0.0001 Co2+ + 0.133508 CTP + 0.000709 Copper + 0.09158 L-Cysteine + 0.026166 DATP + 0.027017 DCTP + 0.027017 DGTP + 0.026166 DTTP + 0.000223 Flavin adenine dinucleotide oxidized + 0.006715 Fe2+ + 0.007808 Iron (Fe3+) + 0.26316 L-Glutamine + 0.26316 L-Glutamate + 0.612638 Glycine + 0.215096 GTP + 48.6015 H2O + 0.094738 L-Histidine + 0.290529 L-Isoleucine + 0.195193 Potassium + 0.450531 L-Leucine + 0.343161 L-Lysine + 0.153686 L-Methionine + 0.008675 Magnesium + 0.000223 5,10-Methylenetetrahydrofolate + 0.000691 Manganese + 0.0001 Menaquinol 8 + 0.001831 Nicotinamide adenine dinucleotide + 0.000447 Nicotinamide adenine dinucleotide phosphate + 0.185265 L-Phenylalanine + 0.221055 L-Proline + 0.000223 Pyridoxal 5'-phosphate + 0.000223 Riboflavin C17H20N4O6 + 0.215792 L-Serine + 0.004338 Sulfate + 0.000223 5,6,7,8-Tetrahydrofolate + 0.000223 Thiamine diphosphate + 0.253687 L-Threonine + 0.056843 L-Tryptophan + 0.137896 L-Tyrosine + 0.1 Undecaprenyl-diphospho-N-acetylmuramoyl-(N-acetylglucosamine)-L-ala-D-glu-meso-2,6-diaminopimeloyl-D-ala-D-ala + 0.144104 UTP + 0.423162 L-Valine + 0.000341 Zinc => 53.95 ADP + 53.95 H+ + 53.9457 Phosphate + 0.773903 Diphosphate in the cytosol. Biomass reaction, no gene assigned.
- 5-amino-1-(5-phospho-D-ribosyl)imidazole + ATP + CO2 + H2O => 5-Carboxyamino-1-(5-phospho-D-ribosyl)imidazole + ADP + 2 H+ + Phosphate in the cytosol. Phosphoribosylaminoimidazole carboxylase, encoded by k141_10_52.
- 5-Carboxyamino-1-(5-phospho-D-ribosyl)imidazole => 5-amino-1-(5-phospho-D-ribosyl)imidazole-4-carboxylate in the cytosol. Phosphoribosylaminoimidazole carboxymutase, encoded by k141_10_51.
- Chorismate + Ammonia => Anthranilate + H2O + Pyruvate in the cytosol. Anthranilate synthase (NH3), encoded by k141_10_462 and k141_19_52.
- 2 H+ + Pyruvate + Thiamine diphosphate => 2-(alpha-Hydroxyethyl)thiamine diphosphate + CO2 in the cytosol. Pyruvate acetaldehydetransferase (decarboxylating), encoded by k141_19_251 and k141_19_252.
- 2-(alpha-Hydroxyethyl)thiamine diphosphate + 2-Oxobutanoate => (S)-2-Aceto-2-hydroxybutanoate + H+ + Thiamine diphosphate in the cytosol. 2-aceto-2-hydroxybutanoate synthase, encoded by k141_19_251 and k141_19_252.
- 2-(alpha-Hydroxyethyl)thiamine diphosphate <=> Acetaldehyde + Thiamine diphosphate in the cytosol. PDC, no gene assigned.
- 2-(alpha-Hydroxyethyl)thiamine diphosphate + Pyruvate => (S)-2-Acetolactate + H+ + Thiamine diphosphate in the cytosol. Acetolactate synthase, encoded by k141_19_251 and k141_19_252.
- L-Asparagine + H2O => L-Aspartate + H+ + Ammonia in the cytosol. L-asparaginase, encoded by k141_17_212.
- ATP + Ammonia + UTP => ADP + CTP + H+ + Phosphate in the cytosol. CTP synthase (NH3), encoded by k141_10_274.
- L-Cysteine + H+ + Nicotinamide adenine dinucleotide phosphate - reduced => L-Alanine + Hydrogen sulfide + Nicotinamide adenine dinucleotide phosphate in the cytosol. Cysteine lyase (nadph), encoded by k141_10_279.
- 2 5 Diamino 6 hydroxy 4 5 phosphoribosylamino pyrimidine + H2O => 5-Amino-6-(5'-phosphoribosylamino)uracil + Ammonia in the cytosol. Diaminohydroxyphosphoribosylaminopyrimidine deaminase, encoded by k141_19_463.
- N2-Formyl-N1-(5-phospho-D-ribosyl)glycinamide + 2 H+ + 5,6,7,8-Tetrahydrofolate => N1-(5-Phospho-D-ribosyl)glycinamide + H2O + 5,10-Methenyltetrahydrofolate in the cytosol. FGFT, encoded by k141_10_68.
- Flavodoxin (oxidized) - obsolete + H+ + Nicotinamide adenine dinucleotide phosphate - reduced => Flavodoxin (reduced) - obsolete + Nicotinamide adenine dinucleotide phosphate in the cytosol. Flavodoxin reductase (NADPH) (EC 1.19.1.1), no gene assigned.
- D-Galactose <=> Alpha D galactose in the cytosol. Aldose 1 epimerase, no gene assigned.
- Alpha D galactose + ATP => ADP + Alpha-D-Galactose 1-phosphate + H+ in the cytosol. Galactokinase, encoded by k141_16_44.
- ATP + L-Glutamate + Ammonia => ADP + L-Glutamine + Phosphate in the cytosol. Glutamine synthetase, encoded by k141_10_531.
- ATP + L-Glutamate + TRNA (Glu) => AMP + L-Glutamyl-tRNA(Glu) + Diphosphate in the cytosol. Glutamyl tRNA synthetase, encoded by k141_19_211.
- Glycine + H2O + O2 => Glyoxylate + Hydrogen peroxide + H+ + Ammonia in the cytosol. Glycine oxidase, encoded by k141_19_105.
- Glutaredoxin (oxidized) + 2 Reduced glutathione => Glutaredoxin (reduced) + Oxidized glutathione in the cytosol. Glutaredoxin reductase (EC 1.8.4.2), no gene assigned.
- H+ + Bicarbonate <=> Carbonic acid in the cytosol. Carboxylic acid dissociation, spontaneous (no gene).
- L-Histidinol + Nicotinamide adenine dinucleotide => 2 H+ + L-Histidinal + Nicotinamide adenine dinucleotide - reduced in the cytosol. Histidinol dehydrogenase, encoded by k141_17_162.
- H2O + L-Histidinal + Nicotinamide adenine dinucleotide => H+ + L-Histidine + Nicotinamide adenine dinucleotide - reduced in the cytosol. Histidinal dehydrogenase, encoded by k141_17_162.
- H2O + 4 Porphobilinogen => 4 H+ + Hydroxymethylbilane + 4 Ammonia in the cytosol. Hydroxymethylbilane synthase, no gene assigned.
- 2-C-methyl-D-erythritol 2,4-cyclodiphosphate + 2 Reduced ferredoxin + H+ => 2 Oxidized ferredoxin + 1-hydroxy-2-methyl-2-(E)-butenyl 4-diphosphate + H2O in the cytosol. 2C-methyl-D-erythritol 2,4 cyclodiphosphate dehydratase (FRDX), encoded by k141_17_197.
- Hydrogen peroxide + H+ + Nicotinamide adenine dinucleotide - reduced => 2 H2O + Nicotinamide adenine dinucleotide in the cytosol. NADH peroxidase (EC 1.11.1.1), encoded by k141_9_31 or (k141_9_30 and k141_9_31).
- Farnesyl diphosphate + 4 Isopentenyl diphosphate => All-trans-Heptaprenyl diphosphate + 4 Diphosphate in the cytosol. Prenyl transferase, encoded by k141_17_50.
- L-Threonine => 2-Oxobutanoate + H+ + Ammonia in the cytosol. L-threonine deaminase, encoded by k141_12_4.
- C'-(3-Indolyl)-glycerol 3-phosphate => Glyceraldehyde 3-phosphate + Indole in the cytosol. Tryptophan synthase, encoded by k141_10_460 and k141_10_461.
- Indole + L-Serine <=> H2O + L-Tryptophan in the cytosol. Tryptophan synthase, encoded by k141_10_460 and k141_10_461.
- Indolepyruvate + L-Phenylalanine <=> Phenylpyruvate + L-Tryptophan in the cytosol. Aromatic amino acid aminotransferase phenylalanine, encoded by k141_9_19.
- 4-Methyl-2-oxopentanoate + L-Phenylalanine <=> L-Leucine + Phenylpyruvate in the cytosol. Aromatic amino acid aminotransferase phenylalanine, encoded by k141_9_19.
- 4-Methyl-2-oxopentanoate + L-Tryptophan <=> Indolepyruvate + L-Leucine in the cytosol. Aromatic amino acid aminotransferase tryptophan, encoded by k141_9_19.
- (S)-3-Methyl-2-oxopentanoate + L-Tryptophan <=> L-Isoleucine + Indolepyruvate in the cytosol. Aromatic amino acid aminotransferase tryptophan, encoded by k141_9_19.
- (S)-3-Methyl-2-oxopentanoate + L-Phenylalanine <=> L-Isoleucine + Phenylpyruvate in the cytosol. Aromatic amino acid aminotransferase phenylalanine, encoded by k141_9_19.
- (S)-3-Methyl-2-oxopentanoate + L-Tyrosine <=> 3-(4-Hydroxyphenyl)pyruvate + L-Isoleucine in the cytosol. Aromatic amino acid aminotransferase tyrosine, encoded by k141_9_19.
- 4-Methyl-2-oxopentanoate + L-Tyrosine <=> 3-(4-Hydroxyphenyl)pyruvate + L-Leucine in the cytosol. Aromatic amino acid aminotransferase tyrosine, encoded by k141_9_19.
- Phenylpyruvate + L-Tyrosine <=> 3-(4-Hydroxyphenyl)pyruvate + L-Phenylalanine in the cytosol. Aromatic amino acid aminotransferase tyrosine, encoded by k141_9_19.
- Indolepyruvate + L-Tyrosine <=> 3-(4-Hydroxyphenyl)pyruvate + L-Tryptophan in the cytosol. Aromatic amino acid aminotransferase tyrosine, encoded by k141_9_19.
- O2 + L-Phenylalanine => CO2 + H2O + 2 Phenylacetamide in the cytosol. L-phenylalanine oxidoreductase (decarboxylating), no gene assigned.
- H2O + 2 Phenylacetamide => H+ + Ammonia + Phenylacetic acid in the cytosol. Amidase, encoded by k141_20_51.

Genes: k141_10_382, k141_19_251, k141_19_252, k141_17_20, k141_10_339, k141_10_52, k141_10_51, k141_20_51, k141_10_462, k141_19_52, k141_17_212, k141_10_274, k141_10_279, k141_19_463, k141_10_68, k141_16_44, k141_10_531, k141_19_211, k141_19_105, k141_17_162, k141_17_197, k141_10_40, k141_9_31, k141_9_30, k141_17_50, k141_12_4, k141_10_460, k141_10_461, k141_9_19